One subsystem of Opitutus_sp_GAS368 (AuReMe/HoloInteract), a genome-scale metabolic model of Opitutus sp. GAS368: 4 reactions and 4 genes.

1. IMP dehydrogenase
   IMP + H2O + NAD+ <-> XMP + NADH + H+  (cytosol)
   Genes: BLU29_RS14420

2. 5'/3'-nucleotidase SurE
   XMP + H2O -> xanthosine + phosphate  (cytosol)
   Genes: BLU29_RS11025

3. xanthine dehydrogenase molybdopterin binding subunit
   hypoxanthine + NAD+ + H2O -> xanthine + NADH + H+  (cytosol)
   Genes: BLU29_RS10090

4. xanthine dehydrogenase molybdopterin binding subunit
   xanthine + NAD+ + H2O <-> urate + NADH + H+  (cytosol)
   Genes: (BLU29_RS10100) or (BLU29_RS10090)

Genes: BLU29_RS14420, BLU29_RS10090, BLU29_RS10100, BLU29_RS11025

Subsystem: adenosine nucleotides degradation I